One subsystem of 1806053.29 (emmamglass/PATHGENN), a genome-scale metabolic model of Corynebacterium diphtheriae bv. mitis: 6 reactions and 7 genes.
The model file names no subsystems; reactions are grouped by the subsystem or pathway that their identifiers have in BiGG, VMH, KEGG or MetaCyc, so a group may be only a fragment of its pathway.
Identifiers like cda:CDHC04_2018 are KEGG genes, often of other species, which seem to stand in for this genome's matching genes.

1. Fructose-Bisphosphate Aldolase, Putative, EC 4.1.2.13
   Glycerone-phosphate + Glyceraldehyde3-phosphate ⇌ D-fructose-1,6-bisphosphate  (cytosol)
   Genes: cda:CDHC04_2018

2. Phosphofructokinase, EC 2.7.1.11
   D-fructose-6-phosphate + ATP ⇌ ADP + H+ + D-fructose-1,6-bisphosphate  (cytosol)
   Genes: cdi:DIP1088

3. Fructose-1,6-Bisphosphatase, Putative / D-Fructose-1,6-Bisphosphate 1-Phosphohydrolase, Putative / Fbpase, Putative, EC 3.1.3.11
   H2O + D-fructose-1,6-bisphosphate ⇌ Phosphate + D-fructose-6-phosphate  (cytosol)
   Genes: cdi:DIP0939

4. Coenzyme B:coenzyme M:methanophenazine oxidoreductase, EC 1.8.98.1
   CoM-S-S-CoB + Dihydromethanophenazine ⇌ HTP + Methanophenazine + CoM  (cytosol)
   Genes: lacs:H4075_16130 or mhz:Metho_1043

5. 5,10-methylenetetrahydromethanopterin:glycine hydroxymethyltransferase, EC 2.1.2.-, 2.1.2.1
   H4MPT + L-Serine ⇌ 5,10-Methylenetetrahydromethanopterin + H2O + Glycine  (cytosol)
   Genes: cdi:DIP0932

6. Hydrogen:Coenzyme F420 Oxidoreductase, EC 1.12.98.1
   Coenzyme F420 + H+ + H2 ⇌ Reduced coenzyme F420  (cytosol)
   Genes: metf:CFE53_03465

Subsystem: Methane metabolism